Pathway: Carbon fixation in photosynthetic organisms - Klebsiella pneumoniae subsp. pneumoniae HS11286
KEGG pathway kpm00710
Organism: Klebsiella pneumoniae subsp. pneumoniae HS11286 (Prokaryotes > Bacteria > Enterobacteria > Klebsiella)
Projected from a reference pathway through KEGG orthologs, so not all of it need apply to this organism.
Class: Metabolism > Energy metabolism

CAM (Crassulacean acid metabolism), dark (module M00168, complete in this genome):
1) Phosphoenolpyruvate + CO2 => Oxaloacetate. Orthophosphate + Oxaloacetate <=> H2O + Phosphoenolpyruvate + CO2 (R00345, EC 4.1.1.31). Catalysed by phosphoenolpyruvate carboxylase: KPHS_00980.
2) Oxaloacetate => (S)-Malate. (S)-Malate + NAD+ <=> Oxaloacetate + NADH + H+ (R00342, EC 1.1.1.37). Catalysed by malate dehydrogenase: KPHS_47750.

Reductive pentose phosphate cycle (Calvin cycle) (module M00165, partly present):
1) CO2 + D-Ribulose 1,5-bisphosphate => 3-Phospho-D-glycerate. Reaction R00024. No gene is listed for this step.
2) 3-Phospho-D-glycerate => 3-Phospho-D-glyceroyl phosphate. ATP + 3-Phospho-D-glycerate <=> ADP + 3-Phospho-D-glyceroyl phosphate (R01512, EC 2.7.2.3). Catalysed by phosphoglycerate kinase: KPHS_44210.
3) 3-Phospho-D-glyceroyl phosphate => D-Glyceraldehyde 3-phosphate. D-Glyceraldehyde 3-phosphate + Orthophosphate + NAD+ <=> 3-Phospho-D-glyceroyl phosphate + NADH + H+ (R01061, EC 1.2.1.12). Catalysed by glyceraldehyde 3-phosphate dehydrogenase (phosphorylating): KPHS_20800, KPHS_24060, KPHS_26520.
4) D-Glyceraldehyde 3-phosphate <=> Glycerone phosphate (R01015, EC 5.3.1.1). Catalysed by triosephosphate isomerase (TIM): KPHS_51710.
5) D-Glyceraldehyde 3-phosphate + Glycerone phosphate => D-Fructose 1,6-bisphosphate. D-Fructose 1,6-bisphosphate <=> Glycerone phosphate + D-Glyceraldehyde 3-phosphate (R01068, EC 4.1.2.13). Catalysed by fructose-bisphosphate aldolase, class II: KPHS_00470, KPHS_10870, KPHS_44200; fructose-bisphosphate aldolase, class I: KPHS_36090.
6) D-Fructose 1,6-bisphosphate => D-Fructose 6-phosphate. D-Fructose 1,6-bisphosphate + H2O <=> D-Fructose 6-phosphate + Orthophosphate (R00762, EC 3.1.3.11). Catalysed by fructose-1,6-bisphosphatase II: KPHS_51670; fructose-1,6-bisphosphatase I: KPHS_04690.
7) D-Fructose 6-phosphate + D-Glyceraldehyde 3-phosphate <=> D-Erythrose 4-phosphate + D-Xylulose 5-phosphate (R01067, EC 2.2.1.1). Catalysed by transketolase: KPHS_14340, KPHS_14350, KPHS_16570, KPHS_16590, KPHS_38690, KPHS_44230.
8) D-Erythrose 4-phosphate + Glycerone phosphate => Sedoheptulose 1,7-bisphosphate. Sedoheptulose 1,7-bisphosphate <=> Glycerone phosphate + D-Erythrose 4-phosphate (R01829, EC 4.1.2.13). Catalysed by fructose-bisphosphate aldolase, class II: KPHS_00470, KPHS_10870, KPHS_44200; fructose-bisphosphate aldolase, class I: KPHS_36090.
9) From the product of step 7: D-Erythrose 4-phosphate + D-Fructose 6-phosphate => Sedoheptulose 7-phosphate + D-Glyceraldehyde 3-phosphate. Sedoheptulose 7-phosphate + D-Glyceraldehyde 3-phosphate <=> D-Erythrose 4-phosphate + D-Fructose 6-phosphate (R08575, EC 2.2.1.2). Catalysed by transaldolase: KPHS_07180, KPHS_38680.
10) From the product of step 8: Sedoheptulose 1,7-bisphosphate => Sedoheptulose 7-phosphate. Reaction R01845. No gene is listed for this step.
11) Sedoheptulose 7-phosphate + D-Glyceraldehyde 3-phosphate <=> D-Ribose 5-phosphate + D-Xylulose 5-phosphate (R01641, EC 2.2.1.1). Catalysed by transketolase: KPHS_14340, KPHS_14350, KPHS_16570, KPHS_16590, KPHS_38690, KPHS_44230.
12) D-Ribose 5-phosphate <=> D-Ribulose 5-phosphate (R01056, EC 5.3.1.6). Catalysed by ribose 5-phosphate isomerase A: KPHS_44140.
13) From the product of step 11: D-Xylulose 5-phosphate => D-Ribulose 5-phosphate. D-Ribulose 5-phosphate <=> D-Xylulose 5-phosphate (R01529, EC 5.1.3.1). Catalysed by ribulose-phosphate 3-epimerase: KPHS_49090.
14) D-Ribulose 5-phosphate => D-Ribulose 1,5-bisphosphate. ATP + D-Ribulose 5-phosphate <=> ADP + D-Ribulose 1,5-bisphosphate (R01523, EC 2.7.1.19). Catalysed by phosphoribulokinase: KPHS_48920.

Further reactions:
- Oxaloacetate => Phosphoenolpyruvate. ATP + Oxaloacetate <=> ADP + Phosphoenolpyruvate + CO2 (R00341, EC 4.1.1.49). Catalysed by phosphoenolpyruvate carboxykinase (ATP): KPHS_32890, KPHS_49250.
- (S)-Malate <=> Pyruvate + CO2. (S)-Malate + NADP+ <=> Pyruvate + CO2 + NADPH + H+ (R00216, EC 1.1.1.40). Catalysed by malate dehydrogenase (oxaloacetate-decarboxylating)(NADP+): KPHS_38670.

Modules complete in this genome:
- CAM (Crassulacean acid metabolism), dark (M00168)
